De Novo Triacylglycerol Biosynthesis TG(20:0/22:0/22:5(7Z,10Z,13Z,16Z,19Z)) (SMP0067547, PW068557)

Organism: Mus musculus
Category: Metabolic

Description
A triglyceride (TG, triacylglycerol, TAG, or triacylglyceride) is an ester derived from glycerol and three fatty acids. Triglycerides are the main constituents of body fat in humans and other animals, as well as vegetable fat. They are also present in the blood to enable the bidirectional transference of adipose fat and blood glucose from the liver, and are a major component of human skin oils (Wikipedia). De novo biosynthesis of triglycerides is also known as the phosphatidic acid pathway, and it is mainly associated with the liver and adipose tissue. All membrane-localized enzymes are coloured dark green in the image. First, dihydroxyacetone phosphate (or glycerone phosphate) from glycolysis is used by the cytosolic enzyme glycerol-3-phosphate dehydrogenase [NAD(+)] to synthesize sn-glycerol 3-phosphate. Second, the mitochondrial outer membrane enzyme glycerol-3-phosphate acyltransferase esterifies an acyl-group to the sn-1 position of sn-glycerol 3-phosphate to form 1-acyl-sn-glycerol 3-phosphate (lysophosphatidic acid or LPA). The next three steps are localized to the endoplasmic reticulum membrane. The enzyme 1-acyl-sn-glycerol-3-phosphate acyltransferase converts LPA into phosphatidic acid (1,2-diacyl-sn-glycerol 3-phosphate) by esterifying an acyl-group to the sn-2 position of the glycerol backbone. Next, magnesium-dependent phosphatidate phosphatase catalyzes the conversion of phosphatidic acid into diacylglycerol. Last, the enzyme diacylglycerol O-acyltransferase synthesizes triacylglycerol from diacylglycerol and a fatty acyl-CoA.

Proteins
Diacylglycerol O-acyltransferase 1 (Dgat1, Q9Z2A7); Glycerol-3-phosphate acyltransferase 1, mitochondrial (Gpam, Q61586); Phosphatidate phosphatase LPIN1 (Lpin1, Q91ZP3); 1-acyl-sn-glycerol-3-phosphate acyltransferase beta (Agpat2, Q8K3K7); Glycerol-3-phosphate dehydrogenase [NAD(+)], cytoplasmic (Gpd1, P13707)

Metabolites
Clupanodonoyl-CoA; Coenzyme A; DG(20:0/22:0/0:0); Dihydroxyacetone phosphate; Docosanoyl-CoA; Eicosanoyl-CoA; Glycerol 3-phosphate; Hydrogen Ion; LPA(20:0/0:0); NAD; NADH; PA(20:0/22:0); Phosphate; TG(20:0/22:0/22:5(7Z,10Z,13Z,16Z,19Z)); Water

Reactions
1. NADH + Dihydroxyacetone phosphate + Hydrogen Ion => NAD + Glycerol 3-phosphate; enzyme: Glycerol-3-phosphate dehydrogenase [NAD(+)], cytoplasmic (Gpd1)
2. Eicosanoyl-CoA + Glycerol 3-phosphate => Coenzyme A + LPA(20:0/0:0); enzyme: Glycerol-3-phosphate acyltransferase 1, mitochondrial (Gpam)
3. Transport: LPA(20:0/0:0) [Mitochondrial Outer Membrane] => LPA(20:0/0:0) [Endoplasmic Reticulum Membrane]
4. LPA(20:0/0:0) + Docosanoyl-CoA => Coenzyme A + PA(20:0/22:0); enzyme: 1-acyl-sn-glycerol-3-phosphate acyltransferase beta (Agpat2)
5. Water + PA(20:0/22:0) => Phosphate + DG(20:0/22:0/0:0); enzyme: Phosphatidate phosphatase LPIN1 (Lpin1)
6. Clupanodonoyl-CoA + DG(20:0/22:0/0:0) => Coenzyme A + TG(20:0/22:0/22:5(7Z,10Z,13Z,16Z,19Z)); enzyme: Diacylglycerol O-acyltransferase 1 (Dgat1)

Linked pathways
Glycolysis via Dihydroxyacetone phosphate